EMBL GEMs Laribacter hongkongensis HLHK9: Aromatic Acid Breakdown
Organism: Laribacter hongkongensis HLHK9
3 reactions and 6 genes.
The model file names no subsystems; reactions are grouped by the subsystem or pathway that their identifiers have in BiGG, VMH, KEGG or MetaCyc, so a group may be only a fragment of its pathway.

- H+ [periplasm] + 3 Hydroxyphenylacetic acid [periplasm] => H+ [cytosol] + 3 Hydroxyphenylacetic acid [cytosol]. HPA permease, encoded by WP_012697060.1.
- H+ + NADH + O2 + 3 Hydroxyphenylacetic acid => H2O + NAD+ + 3-4-Dihydroxyphenylacetate in the cytosol. HPA monooxygenase (EC 1.14.14.9), encoded by WP_012698105.1 and WP_012698107.1.
- Phenylacetic acid [extracellular space] <=> Phenylacetic acid [periplasm]. Phenylacetic acid transport via outer membrane porin, encoded by WP_012695604.1 or WP_012696509.1 or WP_081433551.1.